Reactions with no subsystem in Barnesiella intestinihominis YIT 11860
Subsystem of AGORA2 Barnesiella intestinihominis YIT 11860, a genome-scale metabolic model of Barnesiella intestinihominis YIT 11860, version 2.01. It holds 11 reactions and 3 genes.

1. ATP synthase (four protons for one ATP), periplasmatic (ATPS4pp)
   ADP [cytosol] + 4 H+ [periplasm] + phosphate [cytosol] => ATP [cytosol] + H2O [cytosol] + 3 H+ [cytosol]

2. cytochrome oxidase bd (ubiquinol-8: 2 protons), periplasmatic (CYTBDpp)
   2 H+ [cytosol] + 0.5 O2 [cytosol] + Ubiquinol-8 [cytosol] => H2O [cytosol] + 2 H+ [periplasm] + Ubiquinone-8 [cytosol]

3. hydrogenase (ubiquinone-8: 2 protons), periplasmatic (HYD1pp)
   Hydrogen [cytosol] + 2 H+ [cytosol] + Ubiquinone-8 [cytosol] => 2 H+ [periplasm] + Ubiquinol-8 [cytosol]

4. Hydrogenase (Demethylmenaquinone-8: 2 protons) (HYD3), EC 1.12.99.6
   2-Demethylmenaquinone 8 + Hydrogen => 2-Demethylmenaquinol 8  (cytosol)
   Genes: g.27473.CDS.2292 and g.27473.CDS.2402

5. NADH dehydrogenase (ubiquinone-8 ) (NADH5), EC 1.6.5.3
   H+ + NADH + Ubiquinone-8 => NAD+ + Ubiquinol-8  (cytosol)
   Genes: g.27473.CDS.365

6. NADH dehydrogenase (ubiquinone-8 & 3.5 protons), periplasmatic (NADH6pp)
   4.5 H+ [cytosol] + NADH [cytosol] + Ubiquinone-8 [cytosol] => 3.5 H+ [periplasm] + NAD+ [cytosol] + Ubiquinol-8 [cytosol]

7. NADH dehydrogenase (demethylmenaquinone-8 & 0 protons) (NADH9), EC 1.6.5.3
   2-Demethylmenaquinone 8 + H+ + NADH => 2-Demethylmenaquinol 8 + NAD+  (cytosol)
   Genes: g.27473.CDS.365

8. cytochrome oxidase bd (menaquinol-8: 2 protons), periplasmatic (CYTBD2pp)
   2 H+ [cytosol] + Menaquinol 8 [cytosol] + 0.5 O2 [cytosol] => H2O [cytosol] + 2 H+ [periplasm] + Menaquinone 8 [cytosol]

9. Hydrogenase (menaquinone8: 2 protons), periplasmatic (HYD2pp)
   Hydrogen [cytosol] + 2 H+ [cytosol] + Menaquinone 8 [cytosol] => 2 H+ [periplasm] + Menaquinol 8 [cytosol]

10. NADH dehydrogenase (menaquinone-8 & 0 protons) (NADH10), EC 1.6.5.3
   H+ + Menaquinone 8 + NADH => Menaquinol 8 + NAD+  (cytosol)
   Genes: g.27473.CDS.365

11. biomass300
   0.0030965 10-Formyltetrahydrofolate + 0.0030965 2-Demethylmenaquinone 8 + 0.0030965 5-Methyltetrahydrofolate + 0.0030965 acyl carrier protein + 0.025011 Peptidoglycan polymer (n subunits) + 0.0030965 Adenosylcobalamin + 0.42793 L-alanine + 0.0030965 S-Adenosyl-L-methionine + 0.2467 L-arginine + 0.20083 L-asparagine + 0.20083 L-aspartate + 40.1102 ATP + 0.0030965 calcium(2+) + 0.0030965 Chloride + 0.010648 cardiolipin (tetraoctadecanoyl, n-C18:0) + 0.010648 cardiolipin (14-methyl-hexadecanoyl, anteiso-C17) + 0.010648 cardiolipin (15-methyl-hexadecanoyl, iso-C17) + 0.0030965 CoA + 0.0030965 Co2+ + 0.025011 core oligosaccharide lipid A + 0.084104 CTP + 0.0030965 Cu2+ + 0.076146 L-cysteine + 0.017973 dATP + 0.014071 dCTP + 0.014071 dGTP + DNA replication + 0.02504 dTDP-L-rhamnose + 0.017973 dTTP + 0.0030965 FAD + 0.0030965 Fe2+ + 0.0030965 Fe3+ + 0.21909 L-glutamine + 0.21909 L-glutamate + 0.50987 Glycine + 0.0030965 Reduced glutathione + 0.13541 GTP + 35.5403 H2O + 0.079264 L-histidine + 0.2418 L-isoleucine + 0.0030965 potassium + 0.02504 KDO(2)-lipid IV(A) with laurate + 0.37539 L-leucine + 0.28544 L-lysine + 0.1278 L-methionine + 0.0030965 magnesium + 0.0030965 Mn2+ + 0.0030965 Menaquinone 8 + 0.0030965 NAD+ + 0.0030965 NADP+ + 0.010648 phosphatidylethanolamine (dioctadecanoyl, n-C18:0) + 0.010648 Phosphatidylethanolamine (14-methyl-hexadecanoyl, anteiso-C17) + 0.010648 Phosphatidylethanolamine (15-methyl-hexadecanoyl, iso-C17) + 0.010648 Phosphatidylglycerol (dioctadecanoyl, n-C18:0) + 0.010648 Phosphatidylglycerol (14-methyl-hexadecanoyl, anteiso-C17) + 0.010648 Phosphatidylglycerol (15-methyl-hexadecanoyl, iso-C17) + 0.15452 L-phenylalanine + 0.0030965 Protoheme + 0.18435 L-proline + Protein biosynthesis + 0.0030965 Putrescine + 0.0030965 Pyridoxal 5-phosphate + 0.0030965 Ubiquinone-8 + 0.0030965 Riboflavin + RNA transcription + 0.17946 L-serine + 0.0030965 Siroheme + 0.0030965 sulfate + 0.0030965 Spermidine + 0.0030965 5,6,7,8-Tetrahydrofolate + 0.0030965 Thiamine diphosphate + 0.21107 L-threonine + 0.047202 L-tryptophan + 0.12068 L-tyrosine + 0.025011 Undecaprenyl diphosphate + 0.090832 UTP + 0.35223 L-valine + 0.0030965 Zinc => 0.025011 Peptidoglycan polymer (n-1 subunits) + 40 ADP + 0.0030965 apoprotein + Produced biomass + 0.0030965 Cobinamide + 0.0030965 5,6-Dimethylbenzimidazole + 40 H+ + 39.9969 phosphate + 0.4846 Diphosphate  (cytosol)

Genes: g.27473.CDS.2292, g.27473.CDS.2402, g.27473.CDS.365